bin_001 (David-Lee86/min-com-choc): D-altritol and galactitol degradation
Organism: an organism or community that the file does not name
4 reactions and 2 genes.

reaction | equation | compartment | EC | gene rule | PMID
RXN-18474 | D-altritol + NAD+ => keto-D-tagatose + NADH + H+ | cytosol | - | - | -
RXN-18478 | keto-D-tagatose + ATP => keto-D-tagatose 6-phosphate + ADP + H+ | cytosol | - | bin_001_contig2_49751_50998_+ | -
RXN-18477 | keto-D-tagatose 6-phosphate <=> keto-D-fructose 6-phosphate | cytosol | - | bin_001_contig2_51003_51950_+ | -
GALACTITOL-2-DEHYDROGENASE-RXN: Galactitol:NAD+ 2-oxidoreductase | galactitol + NAD+ => keto-D-tagatose + NADH + H+ | cytosol | - | - | -

Genes: bin_001_contig2_51003_51950_+, bin_001_contig2_49751_50998_+